Path2Models BMID000000142481: Aflatoxin biosynthesis
Organism: Listeria monocytogenes N53-1
1 reaction and 4 genes.
The model assigns no subsystems; reactions are grouped by the KEGG pathway of their KEGG reaction, so a group may be only a fragment of its pathway. Arrows are two-way because the pipeline did not curate directions.

- H(+) + malonyl-CoA(5-) + ADP + phosphate <=> acetyl-CoA(4-) + ATP + bicarbonate in the intracellular. Acetyl-CoA:carbon-dioxide ligase (ADP-forming) (EC 6.4.1.2), encoded by BN419_1589 or BN419_1590 or BN419_1839 or BN419_1841. KEGG R00742.